blankName (saracardoso/Metabolic_Models): Formation and hydrolysis of cholesterol esters
Organism: Homo sapiens
173 reactions and 4 genes.

1. MAR03538, EC 3.1.1.13
   cholesterol-ester-laur + H2O -> cholesterol + H+ + lauric acid  (lysosome)
   Genes: LIPA or CEL Closed in the default model.

2. MAR03539, EC 3.1.1.13
   cholesterol-ester-tridec + H2O -> cholesterol + H+ + tridecylic acid  (lysosome)
   Genes: LIPA or CEL Closed in the default model.

3. MAR03540, EC 3.1.1.13
   cholesterol-ester-myrist + H2O -> cholesterol + H+ + myristic acid  (lysosome)
   Genes: LIPA or CEL Closed in the default model.

4. MAR03541, EC 3.1.1.13
   cholesterol-ester-9-tetrade + H2O -> (9E)-tetradecenoic acid + cholesterol + H+  (lysosome)
   Genes: LIPA or CEL Closed in the default model.

5. MAR03542, EC 3.1.1.13
   cholesterol-ester-7-tetrade + H2O -> (7Z)-tetradecenoic acid + cholesterol + H+  (lysosome)
   Genes: LIPA or CEL Closed in the default model.

6. MAR03543, EC 3.1.1.13
   cholesterol-ester-5-tetra + H2O -> cholesterol + H+ + physeteric acid  (lysosome)
   Genes: LIPA or CEL Closed in the default model.

7. MAR03544, EC 3.1.1.13
   cholesterol-ester-penta + H2O -> cholesterol + H+ + pentadecylic acid  (lysosome)
   Genes: LIPA or CEL Closed in the default model.

8. MAR03545, EC 3.1.1.13
   cholesterol-ester-palm + H2O -> cholesterol + H+ + palmitate  (lysosome)
   Genes: LIPA or CEL
   Evidence: PMID 11230747, 8112342 Closed in the default model.

9. MAR03546, EC 3.1.1.13
   cholesterol-ester-7-hexa + H2O -> 7-palmitoleic acid + cholesterol + H+  (lysosome)
   Genes: LIPA or CEL Closed in the default model.

10. MAR03547, EC 3.1.1.13
   cholesterol-ester-palmn + H2O -> cholesterol + H+ + palmitolate  (lysosome)
   Genes: LIPA or CEL Closed in the default model.

11. MAR03548, EC 3.1.1.13
   cholesterol-ester-hepta + H2O -> cholesterol + H+ + margaric acid  (lysosome)
   Genes: LIPA or CEL Closed in the default model.

12. MAR03549, EC 3.1.1.13
   cholesterol-ester-10-hepta + H2O -> (10Z)-heptadecenoic acid + cholesterol + H+  (lysosome)
   Genes: LIPA or CEL Closed in the default model.

13. MAR03550, EC 3.1.1.13
   cholesterol-ester-9-heptade + H2O -> 9-heptadecylenic acid + cholesterol + H+  (lysosome)
   Genes: LIPA or CEL Closed in the default model.

14. MAR03551, EC 3.1.1.13
   cholesterol-ester-stea + H2O -> cholesterol + H+ + stearate  (lysosome)
   Genes: LIPA or CEL
   Evidence: PMID 11230747, 8112342 Closed in the default model.

15. MAR03552, EC 3.1.1.13
   cholesterol-ester-ol + H2O -> cholesterol + H+ + oleate  (lysosome)
   Genes: LIPA or CEL
   Evidence: PMID 11230747, 8112342 Closed in the default model.

16. MAR03553, EC 3.1.1.13
   cholesterol-ester-13-octade + H2O -> (13Z)-octadecenoic acid + cholesterol + H+  (lysosome)
   Genes: LIPA or CEL Closed in the default model.

17. MAR03554, EC 3.1.1.13
   cholesterol-ester-cis-vac + H2O -> cholesterol + cis-vaccenic acid + H+  (lysosome)
   Genes: LIPA or CEL Closed in the default model.

18. MAR03555, EC 3.1.1.13
   cholesterol-ester-9-octa + H2O -> cholesterol + elaidate + H+  (lysosome)
   Genes: LIPA or CEL Closed in the default model.

19. MAR03556, EC 3.1.1.13
   cholesterol-ester-7-octade + H2O -> (7Z)-octadecenoic acid + cholesterol + H+  (lysosome)
   Genes: LIPA or CEL Closed in the default model.

20. MAR03557, EC 3.1.1.13
   cholesterol-ester-6,9-octa + H2O -> (6Z,9Z)-octadecadienoic acid + cholesterol + H+  (lysosome)
   Genes: LIPA or CEL Closed in the default model.

21. MAR03558, EC 3.1.1.13
   cholesterol-ester-nanode + H2O -> cholesterol + H+ + nonadecylic acid  (lysosome)
   Genes: LIPA or CEL Closed in the default model.

22. MAR03559, EC 3.1.1.13
   cholesterol-ester-eico + H2O -> cholesterol + eicosanoate + H+  (lysosome)
   Genes: LIPA or CEL Closed in the default model.

23. MAR03560, EC 3.1.1.13
   cholesterol-ester-13-eicose + H2O -> (13Z)-eicosenoic acid + cholesterol + H+  (lysosome)
   Genes: LIPA or CEL Closed in the default model.

24. MAR03561, EC 3.1.1.13
   cholesterol-ester-11-eico + H2O -> cholesterol + cis-gondoic acid + H+  (lysosome)
   Genes: LIPA or CEL Closed in the default model.

25. MAR03562, EC 3.1.1.13
   cholesterol-ester-9-eicose + H2O -> 9-eicosenoic acid + cholesterol + H+  (lysosome)
   Genes: LIPA or CEL Closed in the default model.

26. MAR03563, EC 3.1.1.13
   cholesterol-ester-8,11-eico + H2O -> 8,11-eicosadienoic acid + cholesterol + H+  (lysosome)
   Genes: LIPA or CEL Closed in the default model.

27. MAR03564, EC 3.1.1.13
   cholesterol-ester-5,8,11-eico + H2O -> cholesterol + H+ + mead acid  (lysosome)
   Genes: LIPA or CEL Closed in the default model.

28. MAR03565, EC 3.1.1.13
   cholesterol-ester-heneico + H2O -> cholesterol + H+ + henicosanoic acid  (lysosome)
   Genes: LIPA or CEL Closed in the default model.

29. MAR03566, EC 3.1.1.13
   cholesterol-ester-docosa + H2O -> behenic acid + cholesterol + H+  (lysosome)
   Genes: LIPA or CEL Closed in the default model.

30. MAR03567, EC 3.1.1.13
   cholesterol-ester-13-docose + H2O -> cholesterol + cis-erucic acid + H+  (lysosome)
   Genes: LIPA or CEL Closed in the default model.

31. MAR03568, EC 3.1.1.13
   cholesterol-ester-11-docose + H2O -> cholesterol + cis-cetoleic acid + H+  (lysosome)
   Genes: LIPA or CEL Closed in the default model.

32. MAR03569, EC 3.1.1.13
   cholesterol-ester-trico + H2O -> cholesterol + H+ + tricosanoic acid  (lysosome)
   Genes: LIPA or CEL Closed in the default model.

33. MAR03570, EC 3.1.1.13
   cholesterol-ester-tetraco + H2O -> cholesterol + H+ + lignocerate  (lysosome)
   Genes: LIPA or CEL Closed in the default model.

34. MAR03571, EC 3.1.1.13
   cholesterol-ester-15-tetra + H2O -> cholesterol + H+ + nervonic acid  (lysosome)
   Genes: LIPA or CEL Closed in the default model.

35. MAR03572, EC 3.1.1.13
   cholesterol-ester-hexacosa + H2O -> cerotic acid + cholesterol + H+  (lysosome)
   Genes: LIPA or CEL Closed in the default model.

36. MAR03573, EC 3.1.1.13
   cholesterol-ester-hexecose + H2O -> cholesterol + H+ + ximenic acid  (lysosome)
   Genes: LIPA or CEL Closed in the default model.

37. MAR03574, EC 3.1.1.13
   cholesterol-ester-linolen + H2O -> cholesterol + H+ + linolenate  (lysosome)
   Genes: LIPA or CEL Closed in the default model.

38. MAR03575, EC 3.1.1.13
   cholesterol-ester-6,9,12,15-octa + H2O -> cholesterol + H+ + stearidonic acid  (lysosome)
   Genes: LIPA or CEL Closed in the default model.

39. MAR03576, EC 3.1.1.13
   cholesterol-ester-8,11,14,17-eico + H2O -> cholesterol + H+ + omega-3-arachidonic acid  (lysosome)
   Genes: LIPA or CEL Closed in the default model.

40. MAR03577, EC 3.1.1.13
   cholesterol-ester-5,8,11,14,17-eico + H2O -> cholesterol + EPA + H+  (lysosome)
   Genes: LIPA or CEL Closed in the default model.

41. MAR03578, EC 3.1.1.13
   cholesterol-ester-7,10,13,16,19-docosa + H2O -> cholesterol + DPA + H+  (lysosome)
   Genes: LIPA or CEL Closed in the default model.

42. MAR03579, EC 3.1.1.13
   cholesterol-ester-9,12,15,18,21-tetra + H2O -> (9Z,12Z,15Z,18Z,21Z)-TPA + cholesterol + H+  (lysosome)
   Genes: LIPA or CEL Closed in the default model.

43. MAR03580, EC 3.1.1.13
   cholesterol-ester-6,9,12,15,18,21-tetra + H2O -> (6Z,9Z,12Z,15Z,18Z,21Z)-THA + cholesterol + H+  (lysosome)
   Genes: LIPA or CEL Closed in the default model.

44. MAR03581, EC 3.1.1.13
   cholesterol-ester-4,7,10,13,16,19-doco + H2O -> cholesterol + DHA + H+  (lysosome)
   Genes: LIPA or CEL Closed in the default model.

45. MAR03582, EC 3.1.1.13
   cholesterol-ester-11,14,17-eico + H2O -> (11Z,14Z,17Z)-eicosatrienoic acid + cholesterol + H+  (lysosome)
   Genes: LIPA or CEL Closed in the default model.

46. MAR03583, EC 3.1.1.13
   cholesterol-ester-13,16,19-doco + H2O -> 13,16,19-docosatrienoic acid + cholesterol + H+  (lysosome)
   Genes: LIPA or CEL Closed in the default model.

47. MAR03584, EC 3.1.1.13
   cholesterol-ester-10,13,16,19-docosa + H2O -> 10,13,16,19-docosatetraenoic acid + cholesterol + H+  (lysosome)
   Genes: LIPA or CEL Closed in the default model.

48. MAR03585, EC 3.1.1.13
   cholesterol-ester-12,15,18,21-tetracosa + H2O -> 12,15,18,21-tetracosatetraenoic acid + cholesterol + H+  (lysosome)
   Genes: LIPA or CEL Closed in the default model.

49. MAR03586, EC 3.1.1.13
   cholesterol-ester-lin + H2O -> cholesterol + H+ + linoleate  (lysosome)
   Genes: LIPA or CEL
   Evidence: PMID 11230747, 8112342 Closed in the default model.

50. MAR03587, EC 3.1.1.13
   cholesterol-ester-gamma-lin + H2O -> cholesterol + gamma-linolenate + H+  (lysosome)
   Genes: LIPA or CEL Closed in the default model.

51. MAR03588, EC 3.1.1.13
   cholesterol-ester-dihomo-gamma + H2O -> cholesterol + dihomo-gamma-linolenate + H+  (lysosome)
   Genes: LIPA or CEL Closed in the default model.

52. MAR03589, EC 3.1.1.13
   cholesterol-ester-arach + H2O -> arachidonate + cholesterol + H+  (lysosome)
   Genes: LIPA or CEL
   Evidence: PMID 11230747, 8112342 Closed in the default model.

53. MAR03590, EC 3.1.1.13
   cholesterol-ester-7,10,13,16-docosa + H2O -> adrenic acid + cholesterol + H+  (lysosome)
   Genes: LIPA or CEL Closed in the default model.

54. MAR03591, EC 3.1.1.13
   cholesterol-ester-9,12,15,18-tetraco + H2O -> (9Z,12Z,15Z,18Z)-TTA + cholesterol + H+  (lysosome)
   Genes: LIPA or CEL Closed in the default model.

55. MAR03592, EC 3.1.1.13
   cholesterol-ester-6,9,12,15,18-tetraco + H2O -> (6Z,9Z,12Z,15Z,18Z)-TPA + cholesterol + H+  (lysosome)
   Genes: LIPA or CEL Closed in the default model.

56. MAR03593, EC 3.1.1.13
   cholesterol-ester-4,7,10,13,16-docosa + H2O -> (4Z,7Z,10Z,13Z,16Z)-DPA + cholesterol + H+  (lysosome)
   Genes: LIPA or CEL Closed in the default model.

57. MAR03594, EC 3.1.1.13
   cholesterol-ester-11,14-eicosa + H2O -> (11Z,14Z)-eicosadienoic acid + cholesterol + H+  (lysosome)
   Genes: LIPA or CEL Closed in the default model.

58. MAR03595, EC 3.1.1.13
   cholesterol-ester-13,16-docosa + H2O -> (13Z,16Z)-docosadienoic acid + cholesterol + H+  (lysosome)
   Genes: LIPA or CEL Closed in the default model.

59. MAR03596, EC 3.1.1.13
   cholesterol-ester-10,13,16-docosa + H2O -> 10,13,16-docosatriynoic acid + cholesterol + H+  (lysosome)
   Genes: LIPA or CEL Closed in the default model.

60. MAR03625, EC 2.3.1.26
   cholesterol + lauroyl-CoA -> cholesterol-ester-laur + CoA  (endoplasmic reticulum)
   Genes: SOAT1 or SOAT2 Closed in the default model.

61. MAR03684, EC 3.1.1.13
   cholesterol-ester-laur + H2O -> cholesterol + H+ + lauric acid  (endoplasmic reticulum)
   Genes: LIPA or CEL Closed in the default model.

62. MAR03626, EC 2.3.1.26
   cholesterol + tridecanoyl-CoA -> cholesterol-ester-tridec + CoA  (endoplasmic reticulum)
   Genes: SOAT1 or SOAT2 Closed in the default model.

63. MAR03685, EC 3.1.1.13
   cholesterol-ester-tridec + H2O -> cholesterol + H+ + tridecylic acid  (endoplasmic reticulum)
   Genes: LIPA or CEL Closed in the default model.

64. MAR03627, EC 2.3.1.26
   cholesterol + myristoyl-CoA -> cholesterol-ester-myrist + CoA  (endoplasmic reticulum)
   Genes: SOAT1 or SOAT2 Closed in the default model.

65. MAR03686, EC 3.1.1.13
   cholesterol-ester-myrist + H2O -> cholesterol + H+ + myristic acid  (endoplasmic reticulum)
   Genes: LIPA or CEL Closed in the default model.

66. MAR03628, EC 2.3.1.26
   (9E)-tetradecenoyl-CoA + cholesterol -> cholesterol-ester-9-tetrade + CoA  (endoplasmic reticulum)
   Genes: SOAT1 or SOAT2 Closed in the default model.

67. MAR03687, EC 3.1.1.13
   cholesterol-ester-9-tetrade + H2O -> (9E)-tetradecenoic acid + cholesterol + H+  (endoplasmic reticulum)
   Genes: LIPA or CEL Closed in the default model.

68. MAR03629, EC 2.3.1.26
   (7Z)-tetradecenoyl-CoA + cholesterol -> cholesterol-ester-7-tetrade + CoA  (endoplasmic reticulum)
   Genes: SOAT1 or SOAT2 Closed in the default model.

69. MAR03688, EC 3.1.1.13
   cholesterol-ester-7-tetrade + H2O -> (7Z)-tetradecenoic acid + cholesterol + H+  (endoplasmic reticulum)
   Genes: LIPA or CEL Closed in the default model.

70. MAR03630, EC 2.3.1.26
   5-tetradecenoyl-CoA + cholesterol -> cholesterol-ester-5-tetra + CoA  (endoplasmic reticulum)
   Genes: SOAT1 or SOAT2 Closed in the default model.

71. MAR03689, EC 3.1.1.13
   cholesterol-ester-5-tetra + H2O -> cholesterol + H+ + physeteric acid  (endoplasmic reticulum)
   Genes: LIPA or CEL Closed in the default model.

72. MAR03631, EC 2.3.1.26
   cholesterol + pentadecanoyl-CoA -> cholesterol-ester-penta + CoA  (endoplasmic reticulum)
   Genes: SOAT1 or SOAT2 Closed in the default model.

73. MAR03690, EC 3.1.1.13
   cholesterol-ester-penta + H2O -> cholesterol + H+ + pentadecylic acid  (endoplasmic reticulum)
   Genes: LIPA or CEL Closed in the default model.

74. MAR03632, EC 2.3.1.26
   cholesterol + palmitoyl-CoA -> cholesterol-ester-palm + CoA  (endoplasmic reticulum)
   Genes: SOAT1 or SOAT2
   Evidence: PMID 2760547, 7822296, 9242919 Closed in the default model.

75. MAR03691, EC 3.1.1.13
   cholesterol-ester-palm + H2O -> cholesterol + H+ + palmitate  (endoplasmic reticulum)
   Genes: LIPA or CEL
   Evidence: PMID 11230747, 8112342 Closed in the default model.

76. MAR03633, EC 2.3.1.26
   7-hexadecenoyl-CoA + cholesterol -> cholesterol-ester-7-hexa + CoA  (endoplasmic reticulum)
   Genes: SOAT1 or SOAT2 Closed in the default model.

77. MAR03692, EC 3.1.1.13
   cholesterol-ester-7-hexa + H2O -> 7-palmitoleic acid + cholesterol + H+  (endoplasmic reticulum)
   Genes: LIPA or CEL Closed in the default model.

78. MAR03634, EC 2.3.1.26
   cholesterol + palmitoleoyl-CoA -> cholesterol-ester-palmn + CoA  (endoplasmic reticulum)
   Genes: SOAT1 or SOAT2
   Evidence: PMID 2760547, 7822296, 9242919 Closed in the default model.

79. MAR03693, EC 3.1.1.13
   cholesterol-ester-palmn + H2O -> cholesterol + H+ + palmitolate  (endoplasmic reticulum)
   Genes: LIPA or CEL
   Evidence: PMID 11230747, 8112342 Closed in the default model.

80. MAR03635, EC 2.3.1.26
   cholesterol + heptadecanoyl-CoA -> cholesterol-ester-hepta + CoA  (endoplasmic reticulum)
   Genes: SOAT1 or SOAT2 Closed in the default model.

81. MAR03694, EC 3.1.1.13
   cholesterol-ester-hepta + H2O -> cholesterol + H+ + margaric acid  (endoplasmic reticulum)
   Genes: LIPA or CEL Closed in the default model.

82. MAR03636, EC 2.3.1.26
   (10Z)-heptadecenoyl-CoA + cholesterol -> cholesterol-ester-10-hepta + CoA  (endoplasmic reticulum)
   Genes: SOAT1 or SOAT2 Closed in the default model.

83. MAR03695, EC 3.1.1.13
   cholesterol-ester-10-hepta + H2O -> (10Z)-heptadecenoic acid + cholesterol + H+  (endoplasmic reticulum)
   Genes: LIPA or CEL Closed in the default model.

84. MAR03637, EC 2.3.1.26
   9-heptadecenoyl-CoA + cholesterol -> cholesterol-ester-9-heptade + CoA  (endoplasmic reticulum)
   Genes: SOAT1 or SOAT2 Closed in the default model.

85. MAR03696, EC 3.1.1.13
   cholesterol-ester-9-heptade + H2O -> 9-heptadecylenic acid + cholesterol + H+  (endoplasmic reticulum)
   Genes: LIPA or CEL Closed in the default model.

86. MAR03638, EC 2.3.1.26
   cholesterol + stearoyl-CoA -> cholesterol-ester-stea + CoA  (endoplasmic reticulum)
   Genes: SOAT1 or SOAT2
   Evidence: PMID 2760547, 7822296, 9242919 Closed in the default model.

87. MAR03697, EC 3.1.1.13
   cholesterol-ester-stea + H2O -> cholesterol + H+ + stearate  (endoplasmic reticulum)
   Genes: LIPA or CEL
   Evidence: PMID 11230747, 8112342 Closed in the default model.

88. MAR03639, EC 2.3.1.26
   (13Z)-octadecenoyl-CoA + cholesterol -> cholesterol-ester-13-octade + CoA  (endoplasmic reticulum)
   Genes: SOAT1 or SOAT2 Closed in the default model.

89. MAR03698, EC 3.1.1.13
   cholesterol-ester-13-octade + H2O -> (13Z)-octadecenoic acid + cholesterol + H+  (endoplasmic reticulum)
   Genes: LIPA or CEL Closed in the default model.

90. MAR03640, EC 2.3.1.26
   cholesterol + cis-vaccenoyl-CoA -> cholesterol-ester-cis-vac + CoA  (endoplasmic reticulum)
   Genes: SOAT1 or SOAT2 Closed in the default model.

91. MAR03699, EC 3.1.1.13
   cholesterol-ester-cis-vac + H2O -> cholesterol + cis-vaccenic acid + H+  (endoplasmic reticulum)
   Genes: LIPA or CEL Closed in the default model.

92. MAR03641, EC 2.3.1.26
   cholesterol + oleoyl-CoA -> cholesterol-ester-ol + CoA  (endoplasmic reticulum)
   Genes: SOAT1 or SOAT2
   Evidence: PMID 2760547, 7822296, 9242919 Closed in the default model.

93. MAR03700, EC 3.1.1.13
   cholesterol-ester-ol + H2O -> cholesterol + H+ + oleate  (endoplasmic reticulum)
   Genes: LIPA or CEL
   Evidence: PMID 11230747, 8112342 Closed in the default model.

94. MAR03642, EC 2.3.1.26
   (9E)-octadecenoyl-CoA + cholesterol -> cholesterol-ester-9-octa + CoA  (endoplasmic reticulum)
   Genes: SOAT1 or SOAT2 Closed in the default model.

95. MAR03701, EC 3.1.1.13
   cholesterol-ester-9-octa + H2O -> cholesterol + elaidate + H+  (endoplasmic reticulum)
   Genes: LIPA or CEL Closed in the default model.

96. MAR03643, EC 2.3.1.26
   (7Z)-octadecenoyl-CoA + cholesterol -> cholesterol-ester-7-octade + CoA  (endoplasmic reticulum)
   Genes: SOAT1 or SOAT2 Closed in the default model.

97. MAR03644, EC 2.3.1.26
   (6Z,9Z)-octadecadienoyl-CoA + cholesterol -> cholesterol-ester-6,9-octa + CoA  (endoplasmic reticulum)
   Genes: SOAT1 or SOAT2 Closed in the default model.

98. MAR03703, EC 3.1.1.13
   cholesterol-ester-6,9-octa + H2O -> (6Z,9Z)-octadecadienoic acid + cholesterol + H+  (endoplasmic reticulum)
   Genes: LIPA or CEL Closed in the default model.

99. MAR03645, EC 2.3.1.26
   cholesterol + nonadecanoyl-CoA -> cholesterol-ester-nanode + CoA  (endoplasmic reticulum)
   Genes: SOAT1 or SOAT2 Closed in the default model.

100. MAR03704, EC 3.1.1.13
   cholesterol-ester-nanode + H2O -> cholesterol + H+ + nonadecylic acid  (endoplasmic reticulum)
   Genes: LIPA or CEL Closed in the default model.

101. MAR03646, EC 2.3.1.26
   cholesterol + eicosanoyl-CoA -> cholesterol-ester-eico + CoA  (endoplasmic reticulum)
   Genes: SOAT1 or SOAT2 Closed in the default model.

102. MAR03705, EC 3.1.1.13
   cholesterol-ester-eico + H2O -> cholesterol + eicosanoate + H+  (endoplasmic reticulum)
   Genes: LIPA or CEL Closed in the default model.

103. MAR03647, EC 2.3.1.26
   (13Z)-eicosenoyl-CoA + cholesterol -> cholesterol-ester-13-eicose + CoA  (endoplasmic reticulum)
   Genes: SOAT1 or SOAT2 Closed in the default model.

104. MAR03706, EC 3.1.1.13
   cholesterol-ester-13-eicose + H2O -> (13Z)-eicosenoic acid + cholesterol + H+  (endoplasmic reticulum)
   Genes: LIPA or CEL Closed in the default model.

105. MAR03648, EC 2.3.1.26
   (11Z)-eicosenoyl-CoA + cholesterol -> cholesterol-ester-11-eico + CoA  (endoplasmic reticulum)
   Genes: SOAT1 or SOAT2 Closed in the default model.

106. MAR03707, EC 3.1.1.13
   cholesterol-ester-11-eico + H2O -> cholesterol + cis-gondoic acid + H+  (endoplasmic reticulum)
   Genes: LIPA or CEL Closed in the default model.

107. MAR03649, EC 2.3.1.26
   9-eicosenoyl-CoA + cholesterol -> cholesterol-ester-9-eicose + CoA  (endoplasmic reticulum)
   Genes: SOAT1 or SOAT2 Closed in the default model.

108. MAR03708, EC 3.1.1.13
   cholesterol-ester-9-eicose + H2O -> 9-eicosenoic acid + cholesterol + H+  (endoplasmic reticulum)
   Genes: LIPA or CEL Closed in the default model.

109. MAR03650, EC 2.3.1.26
   (8Z,11Z)-eicosadienoyl-CoA + cholesterol -> cholesterol-ester-8,11-eico + CoA  (endoplasmic reticulum)
   Genes: SOAT1 or SOAT2 Closed in the default model.

110. MAR03709, EC 3.1.1.13
   cholesterol-ester-8,11-eico + H2O -> 8,11-eicosadienoic acid + cholesterol + H+  (endoplasmic reticulum)
   Genes: LIPA or CEL Closed in the default model.

111. MAR03651, EC 2.3.1.26
   (5Z,8Z,11Z)-eicosatrienoyl-CoA + cholesterol -> cholesterol-ester-5,8,11-eico + CoA  (endoplasmic reticulum)
   Genes: SOAT1 or SOAT2 Closed in the default model.

112. MAR03710, EC 3.1.1.13
   cholesterol-ester-5,8,11-eico + H2O -> cholesterol + H+ + mead acid  (endoplasmic reticulum)
   Genes: LIPA or CEL Closed in the default model.

113. MAR03652, EC 2.3.1.26
   cholesterol + heneicosanoyl-CoA -> cholesterol-ester-heneico + CoA  (endoplasmic reticulum)
   Genes: SOAT1 or SOAT2 Closed in the default model.

114. MAR03711, EC 3.1.1.13
   cholesterol-ester-heneico + H2O -> cholesterol + H+ + henicosanoic acid  (endoplasmic reticulum)
   Genes: LIPA or CEL Closed in the default model.

115. MAR03653, EC 2.3.1.26
   cholesterol + docosanoyl-CoA -> cholesterol-ester-docosa + CoA  (endoplasmic reticulum)
   Genes: SOAT1 or SOAT2 Closed in the default model.

116. MAR03712, EC 3.1.1.13
   cholesterol-ester-docosa + H2O -> behenic acid + cholesterol + H+  (endoplasmic reticulum)
   Genes: LIPA or CEL Closed in the default model.

117. MAR03654, EC 2.3.1.26
   (13Z)-docosenoyl-CoA + cholesterol -> cholesterol-ester-13-docose + CoA  (endoplasmic reticulum)
   Genes: SOAT1 or SOAT2 Closed in the default model.

118. MAR03713, EC 3.1.1.13
   cholesterol-ester-13-docose + H2O -> cholesterol + cis-erucic acid + H+  (endoplasmic reticulum)
   Genes: LIPA or CEL Closed in the default model.

119. MAR03655, EC 2.3.1.26
   (11Z)-docosenoyl-CoA + cholesterol -> cholesterol-ester-11-docose + CoA  (endoplasmic reticulum)
   Genes: SOAT1 or SOAT2 Closed in the default model.

120. MAR03714, EC 3.1.1.13
   cholesterol-ester-11-docose + H2O -> cholesterol + cis-cetoleic acid + H+  (endoplasmic reticulum)
   Genes: LIPA or CEL Closed in the default model.

121. MAR03656, EC 2.3.1.26
   cholesterol + tricosanoyl-CoA -> cholesterol-ester-trico + CoA  (endoplasmic reticulum)
   Genes: SOAT1 or SOAT2 Closed in the default model.

122. MAR03715, EC 3.1.1.13
   cholesterol-ester-trico + H2O -> cholesterol + H+ + tricosanoic acid  (endoplasmic reticulum)
   Genes: LIPA or CEL Closed in the default model.

123. MAR03657, EC 2.3.1.26
   cholesterol + tetracosanoyl-CoA -> cholesterol-ester-tetraco + CoA  (endoplasmic reticulum)
   Genes: SOAT1 or SOAT2 Closed in the default model.

124. MAR03716, EC 3.1.1.13
   cholesterol-ester-tetraco + H2O -> cholesterol + H+ + lignocerate  (endoplasmic reticulum)
   Genes: LIPA or CEL Closed in the default model.

125. MAR03658, EC 2.3.1.26
   (15Z)-tetracosenoyl-CoA + cholesterol -> cholesterol-ester-15-tetra + CoA  (endoplasmic reticulum)
   Genes: SOAT1 or SOAT2 Closed in the default model.

126. MAR03717, EC 3.1.1.13
   cholesterol-ester-15-tetra + H2O -> cholesterol + H+ + nervonic acid  (endoplasmic reticulum)
   Genes: LIPA or CEL Closed in the default model.

127. MAR03659, EC 2.3.1.26
   cholesterol + hexacosanoyl-CoA -> cholesterol-ester-hexacosa + CoA  (endoplasmic reticulum)
   Genes: SOAT1 or SOAT2 Closed in the default model.

128. MAR03718, EC 3.1.1.13
   cholesterol-ester-hexacosa + H2O -> cerotic acid + cholesterol + H+  (endoplasmic reticulum)
   Genes: LIPA or CEL Closed in the default model.

129. MAR03660, EC 2.3.1.26
   cholesterol + hexacosenoyl-CoA -> cholesterol-ester-hexecose + CoA  (endoplasmic reticulum)
   Genes: SOAT1 or SOAT2 Closed in the default model.

130. MAR03719, EC 3.1.1.13
   cholesterol-ester-hexecose + H2O -> cholesterol + H+ + ximenic acid  (endoplasmic reticulum)
   Genes: LIPA or CEL Closed in the default model.

131. MAR03661, EC 2.3.1.26
   cholesterol + linolenoyl-CoA -> cholesterol-ester-linolen + CoA  (endoplasmic reticulum)
   Genes: SOAT1 or SOAT2
   Evidence: PMID 2760547, 7822296, 9242919 Closed in the default model.

132. MAR03720, EC 3.1.1.13
   cholesterol-ester-linolen + H2O -> cholesterol + H+ + linolenate  (endoplasmic reticulum)
   Genes: LIPA or CEL
   Evidence: PMID 11230747, 8112342 Closed in the default model.

133. MAR03662, EC 2.3.1.26
   (6Z,9Z,12Z,15Z)-octadecatetraenoyl-CoA + cholesterol -> cholesterol-ester-6,9,12,15-octa + CoA  (endoplasmic reticulum)
   Genes: SOAT1 or SOAT2 Closed in the default model.

134. MAR03721, EC 3.1.1.13
   cholesterol-ester-6,9,12,15-octa + H2O -> cholesterol + H+ + stearidonic acid  (endoplasmic reticulum)
   Genes: LIPA or CEL Closed in the default model.

135. MAR03663, EC 2.3.1.26
   (8Z,11Z,14Z,17Z)-eicosatetraenoyl-CoA + cholesterol -> cholesterol-ester-8,11,14,17-eico + CoA  (endoplasmic reticulum)
   Genes: SOAT1 or SOAT2 Closed in the default model.

136. MAR03722, EC 3.1.1.13
   cholesterol-ester-8,11,14,17-eico + H2O -> cholesterol + H+ + omega-3-arachidonic acid  (endoplasmic reticulum)
   Genes: LIPA or CEL Closed in the default model.

137. MAR03664, EC 2.3.1.26
   (5Z,8Z,11Z,14Z,17Z)-eicosapentaenoyl-CoA + cholesterol -> cholesterol-ester-5,8,11,14,17-eico + CoA  (endoplasmic reticulum)
   Genes: SOAT1 or SOAT2 Closed in the default model.

138. MAR03723, EC 3.1.1.13
   cholesterol-ester-5,8,11,14,17-eico + H2O -> cholesterol + EPA + H+  (endoplasmic reticulum)
   Genes: LIPA or CEL Closed in the default model.

139. MAR03665, EC 2.3.1.26
   (7Z,10Z,13Z,16Z,19Z)-docosapentaenoyl-CoA + cholesterol -> cholesterol-ester-7,10,13,16,19-docosa + CoA  (endoplasmic reticulum)
   Genes: SOAT1 or SOAT2 Closed in the default model.

140. MAR03724, EC 3.1.1.13
   cholesterol-ester-7,10,13,16,19-docosa + H2O -> cholesterol + DPA + H+  (endoplasmic reticulum)
   Genes: LIPA or CEL Closed in the default model.

141. MAR03666, EC 2.3.1.26
   (9Z,12Z,15Z,18Z,21Z)-tetracosapentaenoyl-CoA + cholesterol -> cholesterol-ester-9,12,15,18,21-tetra + CoA  (endoplasmic reticulum)
   Genes: SOAT1 or SOAT2 Closed in the default model.

142. MAR03725, EC 3.1.1.13
   cholesterol-ester-9,12,15,18,21-tetra + H2O -> (9Z,12Z,15Z,18Z,21Z)-TPA + cholesterol + H+  (endoplasmic reticulum)
   Genes: LIPA or CEL Closed in the default model.

143. MAR03667, EC 2.3.1.26
   (6Z,9Z,12Z,15Z,18Z,21Z)-tetracosahexaenoyl-CoA + cholesterol -> cholesterol-ester-6,9,12,15,18,21-tetra + CoA  (endoplasmic reticulum)
   Genes: SOAT1 or SOAT2 Closed in the default model.

144. MAR03726, EC 3.1.1.13
   cholesterol-ester-6,9,12,15,18,21-tetra + H2O -> (6Z,9Z,12Z,15Z,18Z,21Z)-THA + cholesterol + H+  (endoplasmic reticulum)
   Genes: LIPA or CEL Closed in the default model.

145. MAR03668, EC 2.3.1.26
   (4Z,7Z,10Z,13Z,16Z,19Z)-docosahexaenoyl-CoA + cholesterol -> cholesterol-ester-4,7,10,13,16,19-doco + CoA  (endoplasmic reticulum)
   Genes: SOAT1 or SOAT2 Closed in the default model.

146. MAR03727, EC 3.1.1.13
   cholesterol-ester-4,7,10,13,16,19-doco + H2O -> cholesterol + DHA + H+  (endoplasmic reticulum)
   Genes: LIPA or CEL Closed in the default model.

147. MAR03669, EC 2.3.1.26
   (11Z,14Z,17Z)-eicosatrienoyl-CoA + cholesterol -> cholesterol-ester-11,14,17-eico + CoA  (endoplasmic reticulum)
   Genes: SOAT1 or SOAT2 Closed in the default model.

148. MAR03728, EC 3.1.1.13
   cholesterol-ester-11,14,17-eico + H2O -> (11Z,14Z,17Z)-eicosatrienoic acid + cholesterol + H+  (endoplasmic reticulum)
   Genes: LIPA or CEL Closed in the default model.

149. MAR03670, EC 2.3.1.26
   13,16,19-docosatrienoyl-CoA + cholesterol -> cholesterol-ester-13,16,19-doco + CoA  (endoplasmic reticulum)
   Genes: SOAT1 or SOAT2 Closed in the default model.

150. MAR03729, EC 3.1.1.13
   cholesterol-ester-13,16,19-doco + H2O -> 13,16,19-docosatrienoic acid + cholesterol + H+  (endoplasmic reticulum)
   Genes: LIPA or CEL Closed in the default model.

151. MAR03671, EC 2.3.1.26
   10,13,16,19-docosatetraenoyl-CoA + cholesterol -> cholesterol-ester-10,13,16,19-docosa + CoA  (endoplasmic reticulum)
   Genes: SOAT1 or SOAT2 Closed in the default model.

152. MAR03672, EC 2.3.1.26
   12,15,18,21-tetracosatetraenoyl-CoA + cholesterol -> cholesterol-ester-12,15,18,21-tetracosa + CoA  (endoplasmic reticulum)
   Genes: SOAT1 or SOAT2 Closed in the default model.

153. MAR03673, EC 2.3.1.26
   cholesterol + linoleoyl-CoA -> cholesterol-ester-lin + CoA  (endoplasmic reticulum)
   Genes: SOAT1 or SOAT2
   Evidence: PMID 2760547, 7822296, 9242919 Closed in the default model.

154. MAR03732, EC 3.1.1.13
   cholesterol-ester-lin + H2O -> cholesterol + H+ + linoleate  (endoplasmic reticulum)
   Genes: LIPA or CEL
   Evidence: PMID 11230747, 8112342 Closed in the default model.

155. MAR03674, EC 2.3.1.26
   cholesterol + gamma-linolenoyl-CoA -> cholesterol-ester-gamma-lin + CoA  (endoplasmic reticulum)
   Genes: SOAT1 or SOAT2
   Evidence: PMID 2760547, 7822296, 9242919 Closed in the default model.

156. MAR03733, EC 3.1.1.13
   cholesterol-ester-gamma-lin + H2O -> cholesterol + gamma-linolenate + H+  (endoplasmic reticulum)
   Genes: LIPA or CEL
   Evidence: PMID 11230747, 8112342 Closed in the default model.

157. MAR03675, EC 2.3.1.26
   cholesterol + dihomo-gamma-linolenoyl-CoA -> cholesterol-ester-dihomo-gamma + CoA  (endoplasmic reticulum)
   Genes: SOAT1 or SOAT2 Closed in the default model.

158. MAR03734, EC 3.1.1.13
   cholesterol-ester-dihomo-gamma + H2O -> cholesterol + dihomo-gamma-linolenate + H+  (endoplasmic reticulum)
   Genes: LIPA or CEL Closed in the default model.

159. MAR03676, EC 2.3.1.26
   arachidonyl-CoA + cholesterol -> cholesterol-ester-arach + CoA  (endoplasmic reticulum)
   Genes: SOAT1 or SOAT2
   Evidence: PMID 2760547, 7822296, 9242919 Closed in the default model.

160. MAR03735, EC 3.1.1.13
   cholesterol-ester-arach + H2O -> arachidonate + cholesterol + H+  (endoplasmic reticulum)
   Genes: LIPA or CEL
   Evidence: PMID 11230747, 8112342 Closed in the default model.

161. MAR03677, EC 2.3.1.26
   (7Z,10Z,13Z,16Z)-docosatetraenoyl-CoA + cholesterol -> cholesterol-ester-7,10,13,16-docosa + CoA  (endoplasmic reticulum)
   Genes: SOAT1 or SOAT2 Closed in the default model.

162. MAR03736, EC 3.1.1.13
   cholesterol-ester-7,10,13,16-docosa + H2O -> adrenic acid + cholesterol + H+  (endoplasmic reticulum)
   Genes: LIPA or CEL Closed in the default model.

163. MAR03678, EC 2.3.1.26
   (9Z,12Z,15Z,18Z)-tetracosatetraenoyl-CoA + cholesterol -> cholesterol-ester-9,12,15,18-tetraco + CoA  (endoplasmic reticulum)
   Genes: SOAT1 or SOAT2 Closed in the default model.

164. MAR03737, EC 3.1.1.13
   cholesterol-ester-9,12,15,18-tetraco + H2O -> (9Z,12Z,15Z,18Z)-TTA + cholesterol + H+  (endoplasmic reticulum)
   Genes: LIPA or CEL Closed in the default model.

165. MAR03679, EC 2.3.1.26
   (6Z,9Z,12Z,15Z,18Z)-tetracosapentaenoyl-CoA + cholesterol -> cholesterol-ester-6,9,12,15,18-tetraco + CoA  (endoplasmic reticulum)
   Genes: SOAT1 or SOAT2 Closed in the default model.

166. MAR03738, EC 3.1.1.13
   cholesterol-ester-6,9,12,15,18-tetraco + H2O -> (6Z,9Z,12Z,15Z,18Z)-TPA + cholesterol + H+  (endoplasmic reticulum)
   Genes: LIPA or CEL Closed in the default model.

167. MAR03680, EC 2.3.1.26
   (4Z,7Z,10Z,13Z,16Z)-docosapentaenoyl-CoA + cholesterol -> cholesterol-ester-4,7,10,13,16-docosa + CoA  (endoplasmic reticulum)
   Genes: SOAT1 or SOAT2 Closed in the default model.

168. MAR03739, EC 3.1.1.13
   cholesterol-ester-4,7,10,13,16-docosa + H2O -> (4Z,7Z,10Z,13Z,16Z)-DPA + cholesterol + H+  (endoplasmic reticulum)
   Genes: LIPA or CEL Closed in the default model.

169. MAR03681, EC 2.3.1.26
   (11Z,14Z)-eicosadienoyl-CoA + cholesterol -> cholesterol-ester-11,14-eicosa + CoA  (endoplasmic reticulum)
   Genes: SOAT1 or SOAT2 Closed in the default model.

170. MAR03740, EC 3.1.1.13
   cholesterol-ester-11,14-eicosa + H2O -> (11Z,14Z)-eicosadienoic acid + cholesterol + H+  (endoplasmic reticulum)
   Genes: LIPA or CEL Closed in the default model.

171. MAR03682, EC 2.3.1.26
   (13Z,16Z)-docosadienoyl-CoA + cholesterol -> cholesterol-ester-13,16-docosa + CoA  (endoplasmic reticulum)
   Genes: SOAT1 or SOAT2 Closed in the default model.

172. MAR03741, EC 3.1.1.13
   cholesterol-ester-13,16-docosa + H2O -> (13Z,16Z)-docosadienoic acid + cholesterol + H+  (endoplasmic reticulum)
   Genes: LIPA or CEL Closed in the default model.

173. MAR03683, EC 2.3.1.26
   10,13,16-docosatrienoyl-CoA + cholesterol -> cholesterol-ester-10,13,16-docosa + CoA  (endoplasmic reticulum)
   Genes: SOAT1 or SOAT2 Closed in the default model.

Genes: LIPA, CEL, SOAT1, SOAT2